bin_219 (David-Lee86/min-com-choc): flavin biosynthesis I (bacteria and plants)
Organism: an organism or community that the file does not name
9 reactions and 5 genes.

1. 3,4-Dihydroxy-2-butanone 4-phosphate synthase (DIOHBUTANONEPSYN-RXN)
   D-ribulose 5-phosphate → H+ + formate + 1-deoxy-L-glycero-tetrulose 4-phosphate  (cytosol)
   Genes: bin_219_contig25_111245_112498_-

2. 6,7-Dimethyl-8-(1-D-ribityl)lumazine:6,7-dimethyl-8-(1-D-ribityl) (LUMAZINESYN-RXN)
   5-amino-6-(D-ribitylamino)uracil + 1-deoxy-L-glycero-tetrulose 4-phosphate → H+ + 6,7-dimethyl-8-(1-D-ribityl)lumazine + phosphate + 2 H2O  (cytosol)
   Genes: bin_219_contig25_110769_111248_-

3. 6,7-Dimethyl-8-(1-D-ribityl)lumazine:6,7-dimethyl-8-(1-D-ribityl) (RIBOFLAVIN-SYN-RXN)
   H+ + 2 6,7-dimethyl-8-(1-D-ribityl)lumazine → 5-amino-6-(D-ribitylamino)uracil + riboflavin  (cytosol)
   Genes: bin_219_contig25_112495_112968_-

4. ATP:riboflavin 5'-phosphotransferase (RIBOFLAVINKIN-RXN)
   ATP + riboflavin → FMN + ADP + H+  (cytosol)
   Genes: bin_219_contig47_57161_58084_-

5. ATP:FMN adenylyltransferase (FADSYN-RXN)
   FMN + ATP + H+ ⇌ FAD + diphosphate  (cytosol)
   Genes: bin_219_contig47_57161_58084_-

6. GTP 7,8-8,9-dihydrolase (pyrophosphate-forming) (GTP-CYCLOHYDRO-II-RXN)
   4 H2O + GTP → 3 H+ + 2 phosphate + 2,5-diamino-6-(5-phospho-D-ribosylamino)pyrimidin-4(3H)-one + formate  (cytosol)
   Genes: bin_219_contig25_111245_112498_-

7. 2,5-Diamino-6-hydroxy-4-(5-phosphoribosylamino)-pyrimidine (RIBOFLAVINSYNDEAM-RXN)
   H+ + H2O + 2,5-diamino-6-(5-phospho-D-ribosylamino)pyrimidin-4(3H)-one → 5-amino-6-(5-phospho-D-ribosylamino)uracil + ammonium  (cytosol)
   Genes: bin_219_contig25_113178_114164_-

8. 5-amino-6-(5-phosphoribitylamino)uracil:NADP+ 1'-oxidoreductase (RIBOFLAVINSYNREDUC-RXN)
   5-amino-6-(5-phospho-D-ribosylamino)uracil + NADPH + H+ → 5-amino-6-(5-phospho-D-ribitylamino)uracil + NADP+  (cytosol)
   Genes: bin_219_contig25_113178_114164_-

9. pyrimidine phosphatase (RIBOPHOSPHAT-RXN)
   5-amino-6-(5-phospho-D-ribitylamino)uracil + H2O → 5-amino-6-(D-ribitylamino)uracil + phosphate  (cytosol)